AGORA2 Enterococcus faecalis UAA906: Urea cycle
Organism: Enterococcus faecalis UAA906
4 reactions and 2 genes.

1. L-Glutamate 5-Semialdehyde Dehydratase (Spontaneous)
   L-Glutamate 5-semialdehyde -> 1-Pyrroline-5-carboxylate + Water + proton  (cytosol)

2. ornithine carbamoyltransferase, EC 2.1.3.3
   Carbamoyl phosphate + Ornithine <-> L-citrulline + proton + hydrogenphosphate  (cytosol)
   Genes: 1157375.3.159_21.peg or 1157375.3.2082_21.peg

3. Ornithine Decarboxylase, EC 4.1.1.17
   proton + Ornithine -> Carbon dioxide + Putrescine  (cytosol)

4. Spermidine Synthase, EC 2.5.1.16
   S-Adenosylmethioninamine + Putrescine -> 5-Methylthioadenosine + proton + Spermidine  (cytosol)